ecYeast9-basic (HanhanXioyoge/ECOMAP): Transport (part 23 of 32)
Organism: Saccharomyces cerevisiae S288C
4399 reactions and 664 genes.
The model file names no subsystems; reactions are grouped by the subsystem or pathway that their identifiers have in BiGG, VMH, KEGG or MetaCyc, so a group may be only a fragment of its pathway.

2726. PC phospholipase D (1-18:0, 2-18:1), cell envelope, EC 3.1.4.4
   H+ [cell envelope] + H2O [cell envelope] + phosphatidylcholine (1-18:0, 2-18:1) [cell envelope] + 0.310202 prot_pool [cytoplasm] -> choline [cell envelope] + phosphatidate (1-18:0, 2-18:1) [cell envelope]
   Genes: SPO14 [YKR031C]

2727. phosphatidylcholine (1-18:0, 2-18:1) transport, ER membrane-cell envelope (reversible)
   phosphatidylcholine (1-18:0, 2-18:1) [cell envelope] -> phosphatidylcholine (1-18:0, 2-18:1) [endoplasmic reticulum membrane]

2728. phosphatidylcholine (1-18:0, 2-18:1) [endoplasmic reticulum membrane] SLIME rxn
   phosphatidylcholine (1-18:0, 2-18:1) [endoplasmic reticulum membrane] -> 0.772143 phosphatidylcholine backbone [endoplasmic reticulum membrane] + 0.284483 C18:0 chain [cytoplasm] + 0.282467 C18:1 chain [cytoplasm]

2729. cardiolipin (1-16:1, 2-18:1, 3-18:1, 4-18:1) [mitochondrial membrane] SLIME rxn
   cardiolipin (1-16:1, 2-18:1, 3-18:1, 4-18:1) [mitochondrial membrane] -> 1.42997 cardiolipin backbone [mitochondrial membrane] + 0.254413 C16:1 chain [cytoplasm] + 0.8474 C18:1 chain [cytoplasm]

2730. phosphatidylcholine (1-18:1, 2-18:1) transport, ER membrane-mitochondrial membrane (reversible)
   phosphatidylcholine (1-18:1, 2-18:1) [mitochondrial membrane] -> phosphatidylcholine (1-18:1, 2-18:1) [endoplasmic reticulum membrane]

2731. PC (1-18:1, 2-18:1) diacylglycerol (1-16:1, 2-18:1) acyltransferase, ER membrane, EC 2.3.1.158
   diglyceride (1-16:1, 2-18:1) [endoplasmic reticulum membrane] + phosphatidylcholine (1-18:1, 2-18:1) [endoplasmic reticulum membrane] + 6048.08 prot_pool [cytoplasm] -> triglyceride (1-16:1, 2-18:1, 3-18:1) [endoplasmic reticulum membrane] + 1-acylglycerophosphocholine (18:1) [endoplasmic reticulum membrane]
   Genes: LRO1 [YNR008W]

2732. PC phospholipase B (1-18:1, 2-18:1), ER membrane, EC 3.1.1.5
   H2O [endoplasmic reticulum membrane] + phosphatidylcholine (1-18:1, 2-18:1) [endoplasmic reticulum membrane] + 0.0489697 prot_pool [cytoplasm] -> H+ [endoplasmic reticulum membrane] + oleate [endoplasmic reticulum membrane] + 1-acylglycerophosphocholine (18:1) [endoplasmic reticulum membrane]
   Genes: NTE1 [YML059C]

2733. phosphatidylcholine (1-18:1, 2-18:1) transport, ER membrane-lipid particle
   phosphatidylcholine (1-18:1, 2-18:1) [endoplasmic reticulum membrane] -> phosphatidylcholine (1-18:1, 2-18:1) [lipid particle]

2734. PC phospholipase A2 (1-18:1, 2-18:1), lipid particle, EC 3.1.1.3
   H2O [lipid particle] + phosphatidylcholine (1-18:1, 2-18:1) [lipid particle] + 2.31972 prot_pool [cytoplasm] -> H+ [lipid particle] + oleate [lipid particle] + 1-acylglycerophosphocholine (18:1) [lipid particle]
   Genes: TGL4 [YKR089C]

2735. phosphatidylcholine (1-18:1, 2-18:1) transport, ER membrane-lipid particle (reversible)
   phosphatidylcholine (1-18:1, 2-18:1) [lipid particle] -> phosphatidylcholine (1-18:1, 2-18:1) [endoplasmic reticulum membrane]

2736. phosphatidylcholine (1-18:1, 2-18:1) transport, ER membrane-mitochondrial membrane
   phosphatidylcholine (1-18:1, 2-18:1) [endoplasmic reticulum membrane] -> phosphatidylcholine (1-18:1, 2-18:1) [mitochondrial membrane]

2737. phosphatidylcholine (1-18:1, 2-18:1) transport, ER membrane-cell envelope
   phosphatidylcholine (1-18:1, 2-18:1) [endoplasmic reticulum membrane] -> phosphatidylcholine (1-18:1, 2-18:1) [cell envelope]

2738. PC phospholipase B (1-18:1, 2-18:1), cell envelope, EC 3.1.1.5
   H2O [cell envelope] + phosphatidylcholine (1-18:1, 2-18:1) [cell envelope] + 0.0187541 prot_pool [cytoplasm] -> H+ [cell envelope] + 1-acylglycerophosphocholine (18:1) [cell envelope] + oleate [cell envelope]
   Genes: PLB1 [YMR008C]

2739. LPC phospholipase B (18:1), cell envelope, EC 3.1.1.5
   H2O [cell envelope] + 1-acylglycerophosphocholine (18:1) [cell envelope] + 0.0187541 prot_pool [cytoplasm] -> H+ [cell envelope] + sn-glycero-3-phosphocholine [cell envelope] + oleate [cell envelope]
   Genes: PLB1 [YMR008C]

2740. PC phospholipase D (1-18:1, 2-18:1), cell envelope, EC 3.1.4.4
   H+ [cell envelope] + H2O [cell envelope] + phosphatidylcholine (1-18:1, 2-18:1) [cell envelope] + 0.310202 prot_pool [cytoplasm] -> choline [cell envelope] + phosphatidate (1-18:1, 2-18:1) [cell envelope]
   Genes: SPO14 [YKR031C]

2741. phosphatidylcholine (1-18:1, 2-18:1) transport, ER membrane-cell envelope (reversible)
   phosphatidylcholine (1-18:1, 2-18:1) [cell envelope] -> phosphatidylcholine (1-18:1, 2-18:1) [endoplasmic reticulum membrane]

2742. phosphatidylcholine (1-18:1, 2-18:1) [endoplasmic reticulum membrane] SLIME rxn
   phosphatidylcholine (1-18:1, 2-18:1) [endoplasmic reticulum membrane] -> 0.770127 phosphatidylcholine backbone [endoplasmic reticulum membrane] + 0.564934 C18:1 chain [cytoplasm]

2743. MLCL (1-16:0, 2-18:1, 4-18:1):PC (1-18:0, 2-18:1) acyltransferase, mitochondrial membrane (reversible), EC 2.3.1.23
   1-acylglycerophosphocholine (18:0) [mitochondrial membrane] + cardiolipin (1-16:0, 2-18:1, 3-18:1, 4-18:1) [mitochondrial membrane] + 0.363687 prot_pool [cytoplasm] -> monolysocardiolipin (1-16:0, 2-18:1, 4-18:1) [mitochondrial membrane] + phosphatidylcholine (1-18:0, 2-18:1) [mitochondrial membrane]
   Genes: TAZ1 [YPR140W]

2744. cardiolipin (1-16:0, 2-18:1, 3-18:1, 4-18:1) [mitochondrial membrane] SLIME rxn
   cardiolipin (1-16:0, 2-18:1, 3-18:1, 4-18:1) [mitochondrial membrane] -> 1.43198 cardiolipin backbone [mitochondrial membrane] + 0.256429 C16:0 chain [cytoplasm] + 0.8474 C18:1 chain [cytoplasm]

2745. phosphatidylcholine (1-18:0, 2-16:1) transport, ER membrane-mitochondrial membrane (reversible)
   phosphatidylcholine (1-18:0, 2-16:1) [mitochondrial membrane] -> phosphatidylcholine (1-18:0, 2-16:1) [endoplasmic reticulum membrane]

2746. PC phospholipase B (1-18:0, 2-16:1), ER membrane, EC 3.1.1.5
   H2O [endoplasmic reticulum membrane] + phosphatidylcholine (1-18:0, 2-16:1) [endoplasmic reticulum membrane] + 0.0489697 prot_pool [cytoplasm] -> H+ [endoplasmic reticulum membrane] + palmitoleate [endoplasmic reticulum membrane] + 1-acylglycerophosphocholine (18:0) [endoplasmic reticulum membrane]
   Genes: NTE1 [YML059C]

2747. phosphatidylcholine (1-18:0, 2-16:1) transport, ER membrane-lipid particle
   phosphatidylcholine (1-18:0, 2-16:1) [endoplasmic reticulum membrane] -> phosphatidylcholine (1-18:0, 2-16:1) [lipid particle]

2748. PC phospholipase A2 (1-18:0, 2-16:1), lipid particle, EC 3.1.1.3
   H2O [lipid particle] + phosphatidylcholine (1-18:0, 2-16:1) [lipid particle] + 2.31972 prot_pool [cytoplasm] -> H+ [lipid particle] + palmitoleate [lipid particle] + 1-acylglycerophosphocholine (18:0) [lipid particle]
   Genes: TGL4 [YKR089C]

2749. phosphatidylcholine (1-18:0, 2-16:1) transport, ER membrane-lipid particle (reversible)
   phosphatidylcholine (1-18:0, 2-16:1) [lipid particle] -> phosphatidylcholine (1-18:0, 2-16:1) [endoplasmic reticulum membrane]

2750. phosphatidylcholine (1-18:0, 2-16:1) transport, ER membrane-mitochondrial membrane
   phosphatidylcholine (1-18:0, 2-16:1) [endoplasmic reticulum membrane] -> phosphatidylcholine (1-18:0, 2-16:1) [mitochondrial membrane]

2751. phosphatidylcholine (1-18:0, 2-16:1) transport, ER membrane-cell envelope
   phosphatidylcholine (1-18:0, 2-16:1) [endoplasmic reticulum membrane] -> phosphatidylcholine (1-18:0, 2-16:1) [cell envelope]

2752. PC phospholipase B (1-18:0, 2-16:1), cell envelope, EC 3.1.1.5
   H2O [cell envelope] + phosphatidylcholine (1-18:0, 2-16:1) [cell envelope] + 0.0187541 prot_pool [cytoplasm] -> H+ [cell envelope] + palmitoleate [cell envelope] + 1-acylglycerophosphocholine (18:0) [cell envelope]
   Genes: PLB1 [YMR008C]

2753. PC phospholipase D (1-18:0, 2-16:1), cell envelope, EC 3.1.4.4
   H+ [cell envelope] + H2O [cell envelope] + phosphatidylcholine (1-18:0, 2-16:1) [cell envelope] + 0.310202 prot_pool [cytoplasm] -> choline [cell envelope] + phosphatidate (1-18:0, 2-16:1) [cell envelope]
   Genes: SPO14 [YKR031C]

2754. phosphatidylcholine (1-18:0, 2-16:1) transport, ER membrane-cell envelope (reversible)
   phosphatidylcholine (1-18:0, 2-16:1) [cell envelope] -> phosphatidylcholine (1-18:0, 2-16:1) [endoplasmic reticulum membrane]

2755. phosphatidylcholine (1-18:0, 2-16:1) [endoplasmic reticulum membrane] SLIME rxn
   phosphatidylcholine (1-18:0, 2-16:1) [endoplasmic reticulum membrane] -> 0.744089 phosphatidylcholine backbone [endoplasmic reticulum membrane] + 0.254413 C16:1 chain [cytoplasm] + 0.284483 C18:0 chain [cytoplasm]

2756. phosphatidylcholine (1-16:1, 2-16:1) transport, ER membrane-mitochondrial membrane (reversible)
   phosphatidylcholine (1-16:1, 2-16:1) [mitochondrial membrane] -> phosphatidylcholine (1-16:1, 2-16:1) [endoplasmic reticulum membrane]

2757. PC phospholipase B (1-16:1, 2-16:1), ER membrane, EC 3.1.1.5
   H2O [endoplasmic reticulum membrane] + phosphatidylcholine (1-16:1, 2-16:1) [endoplasmic reticulum membrane] + 0.0489697 prot_pool [cytoplasm] -> H+ [endoplasmic reticulum membrane] + palmitoleate [endoplasmic reticulum membrane] + 1-acylglycerophosphocholine (16:1) [endoplasmic reticulum membrane]
   Genes: NTE1 [YML059C]

2758. phosphatidylcholine (1-16:1, 2-16:1) transport, ER membrane-lipid particle
   phosphatidylcholine (1-16:1, 2-16:1) [endoplasmic reticulum membrane] -> phosphatidylcholine (1-16:1, 2-16:1) [lipid particle]

2759. PC phospholipase A2 (1-16:1, 2-16:1), lipid particle, EC 3.1.1.3
   H2O [lipid particle] + phosphatidylcholine (1-16:1, 2-16:1) [lipid particle] + 2.31972 prot_pool [cytoplasm] -> H+ [lipid particle] + palmitoleate [lipid particle] + 1-acylglycerophosphocholine (16:1) [lipid particle]
   Genes: TGL4 [YKR089C]

2760. phosphatidylcholine (1-16:1, 2-16:1) transport, ER membrane-lipid particle (reversible)
   phosphatidylcholine (1-16:1, 2-16:1) [lipid particle] -> phosphatidylcholine (1-16:1, 2-16:1) [endoplasmic reticulum membrane]

2761. phosphatidylcholine (1-16:1, 2-16:1) transport, ER membrane-mitochondrial membrane
   phosphatidylcholine (1-16:1, 2-16:1) [endoplasmic reticulum membrane] -> phosphatidylcholine (1-16:1, 2-16:1) [mitochondrial membrane]

2762. phosphatidylcholine (1-16:1, 2-16:1) transport, ER membrane-cell envelope
   phosphatidylcholine (1-16:1, 2-16:1) [endoplasmic reticulum membrane] -> phosphatidylcholine (1-16:1, 2-16:1) [cell envelope]

2763. PC phospholipase B (1-16:1, 2-16:1), cell envelope, EC 3.1.1.5
   H2O [cell envelope] + phosphatidylcholine (1-16:1, 2-16:1) [cell envelope] + 0.0187541 prot_pool [cytoplasm] -> H+ [cell envelope] + palmitoleate [cell envelope] + 1-acylglycerophosphocholine (16:1) [cell envelope]
   Genes: PLB1 [YMR008C]

2764. PC phospholipase D (1-16:1, 2-16:1), cell envelope, EC 3.1.4.4
   H+ [cell envelope] + H2O [cell envelope] + phosphatidylcholine (1-16:1, 2-16:1) [cell envelope] + 0.310202 prot_pool [cytoplasm] -> choline [cell envelope] + phosphatidate (1-16:1, 2-16:1) [cell envelope]
   Genes: SPO14 [YKR031C]

2765. phosphatidylcholine (1-16:1, 2-16:1) transport, ER membrane-cell envelope (reversible)
   phosphatidylcholine (1-16:1, 2-16:1) [cell envelope] -> phosphatidylcholine (1-16:1, 2-16:1) [endoplasmic reticulum membrane]

2766. phosphatidylcholine (1-16:1, 2-16:1) [endoplasmic reticulum membrane] SLIME rxn
   phosphatidylcholine (1-16:1, 2-16:1) [endoplasmic reticulum membrane] -> 0.730019 phosphatidylcholine backbone [endoplasmic reticulum membrane] + 0.508826 C16:1 chain [cytoplasm]

2767. phosphatidylcholine (1-16:0, 2-16:1) transport, ER membrane-mitochondrial membrane (reversible)
   phosphatidylcholine (1-16:0, 2-16:1) [mitochondrial membrane] -> phosphatidylcholine (1-16:0, 2-16:1) [endoplasmic reticulum membrane]

2768. PC phospholipase B (1-16:0, 2-16:1), ER membrane, EC 3.1.1.5
   H2O [endoplasmic reticulum membrane] + phosphatidylcholine (1-16:0, 2-16:1) [endoplasmic reticulum membrane] + 0.0489697 prot_pool [cytoplasm] -> H+ [endoplasmic reticulum membrane] + palmitoleate [endoplasmic reticulum membrane] + 1-acylglycerophosphocholine (16:0) [endoplasmic reticulum membrane]
   Genes: NTE1 [YML059C]

2769. phosphatidylcholine (1-16:0, 2-16:1) transport, ER membrane-lipid particle
   phosphatidylcholine (1-16:0, 2-16:1) [endoplasmic reticulum membrane] -> phosphatidylcholine (1-16:0, 2-16:1) [lipid particle]

2770. PC phospholipase A2 (1-16:0, 2-16:1), lipid particle, EC 3.1.1.3
   H2O [lipid particle] + phosphatidylcholine (1-16:0, 2-16:1) [lipid particle] + 2.31972 prot_pool [cytoplasm] -> H+ [lipid particle] + palmitoleate [lipid particle] + 1-acylglycerophosphocholine (16:0) [lipid particle]
   Genes: TGL4 [YKR089C]

2771. phosphatidylcholine (1-16:0, 2-16:1) transport, ER membrane-lipid particle (reversible)
   phosphatidylcholine (1-16:0, 2-16:1) [lipid particle] -> phosphatidylcholine (1-16:0, 2-16:1) [endoplasmic reticulum membrane]

2772. phosphatidylcholine (1-16:0, 2-16:1) transport, ER membrane-mitochondrial membrane
   phosphatidylcholine (1-16:0, 2-16:1) [endoplasmic reticulum membrane] -> phosphatidylcholine (1-16:0, 2-16:1) [mitochondrial membrane]

2773. phosphatidylcholine (1-16:0, 2-16:1) transport, ER membrane-cell envelope
   phosphatidylcholine (1-16:0, 2-16:1) [endoplasmic reticulum membrane] -> phosphatidylcholine (1-16:0, 2-16:1) [cell envelope]

2774. PC phospholipase B (1-16:0, 2-16:1), cell envelope, EC 3.1.1.5
   phosphatidylcholine (1-16:0, 2-16:1) [cell envelope] + H2O [cell envelope] + 0.0187541 prot_pool [cytoplasm] -> H+ [cell envelope] + 1-acylglycerophosphocholine (16:0) [cell envelope] + palmitoleate [cell envelope]
   Genes: PLB1 [YMR008C]

2775. PC phospholipase D (1-16:0, 2-16:1), cell envelope, EC 3.1.4.4
   H+ [cell envelope] + phosphatidylcholine (1-16:0, 2-16:1) [cell envelope] + H2O [cell envelope] + 0.310202 prot_pool [cytoplasm] -> choline [cell envelope] + phosphatidate (1-16:0, 2-16:1) [cell envelope]
   Genes: SPO14 [YKR031C]

2776. phosphatidylcholine (1-16:0, 2-16:1) transport, ER membrane-cell envelope (reversible)
   phosphatidylcholine (1-16:0, 2-16:1) [cell envelope] -> phosphatidylcholine (1-16:0, 2-16:1) [endoplasmic reticulum membrane]

2777. phosphatidylcholine (1-16:0, 2-16:1) [endoplasmic reticulum membrane] SLIME rxn
   phosphatidylcholine (1-16:0, 2-16:1) [endoplasmic reticulum membrane] -> 0.732035 phosphatidylcholine backbone [endoplasmic reticulum membrane] + 0.256429 C16:0 chain [cytoplasm] + 0.254413 C16:1 chain [cytoplasm]

2778. phosphatidylcholine (1-18:1, 2-16:1) transport, ER membrane-mitochondrial membrane (reversible)
   phosphatidylcholine (1-18:1, 2-16:1) [mitochondrial membrane] -> phosphatidylcholine (1-18:1, 2-16:1) [endoplasmic reticulum membrane]

2779. PC phospholipase B (1-18:1, 2-16:1), ER membrane, EC 3.1.1.5
   H2O [endoplasmic reticulum membrane] + phosphatidylcholine (1-18:1, 2-16:1) [endoplasmic reticulum membrane] + 0.0489697 prot_pool [cytoplasm] -> H+ [endoplasmic reticulum membrane] + palmitoleate [endoplasmic reticulum membrane] + 1-acylglycerophosphocholine (18:1) [endoplasmic reticulum membrane]
   Genes: NTE1 [YML059C]

2780. phosphatidylcholine (1-18:1, 2-16:1) transport, ER membrane-lipid particle
   phosphatidylcholine (1-18:1, 2-16:1) [endoplasmic reticulum membrane] -> phosphatidylcholine (1-18:1, 2-16:1) [lipid particle]

2781. PC phospholipase A2 (1-18:1, 2-16:1), lipid particle, EC 3.1.1.3
   H2O [lipid particle] + phosphatidylcholine (1-18:1, 2-16:1) [lipid particle] + 2.31972 prot_pool [cytoplasm] -> H+ [lipid particle] + palmitoleate [lipid particle] + 1-acylglycerophosphocholine (18:1) [lipid particle]
   Genes: TGL4 [YKR089C]

2782. phosphatidylcholine (1-18:1, 2-16:1) transport, ER membrane-lipid particle (reversible)
   phosphatidylcholine (1-18:1, 2-16:1) [lipid particle] -> phosphatidylcholine (1-18:1, 2-16:1) [endoplasmic reticulum membrane]

2783. phosphatidylcholine (1-18:1, 2-16:1) transport, ER membrane-mitochondrial membrane
   phosphatidylcholine (1-18:1, 2-16:1) [endoplasmic reticulum membrane] -> phosphatidylcholine (1-18:1, 2-16:1) [mitochondrial membrane]

2784. phosphatidylcholine (1-18:1, 2-16:1) transport, ER membrane-cell envelope
   phosphatidylcholine (1-18:1, 2-16:1) [endoplasmic reticulum membrane] -> phosphatidylcholine (1-18:1, 2-16:1) [cell envelope]

2785. PC phospholipase B (1-18:1, 2-16:1), cell envelope, EC 3.1.1.5
   H2O [cell envelope] + phosphatidylcholine (1-18:1, 2-16:1) [cell envelope] + 0.0187541 prot_pool [cytoplasm] -> H+ [cell envelope] + palmitoleate [cell envelope] + 1-acylglycerophosphocholine (18:1) [cell envelope]
   Genes: PLB1 [YMR008C]

2786. PC phospholipase D (1-18:1, 2-16:1), cell envelope, EC 3.1.4.4
   H+ [cell envelope] + H2O [cell envelope] + phosphatidylcholine (1-18:1, 2-16:1) [cell envelope] + 0.310202 prot_pool [cytoplasm] -> choline [cell envelope] + phosphatidate (1-18:1, 2-16:1) [cell envelope]
   Genes: SPO14 [YKR031C]

2787. phosphatidate (1-18:1, 2-16:1) transport, cell envelope-ER membrane
   phosphatidate (1-18:1, 2-16:1) [cell envelope] -> phosphatidate (1-18:1, 2-16:1) [endoplasmic reticulum membrane]

2788. phosphatidate (1-18:1, 2-16:1) transport, ER membrane-Golgi membrane
   phosphatidate (1-18:1, 2-16:1) [endoplasmic reticulum membrane] -> phosphatidate (1-18:1, 2-16:1) [Golgi membrane]

2789. PA phosphatase (1-18:1, 2-16:1), Golgi membrane, EC 3.1.3.-, 3.1.3.4
   H2O [Golgi membrane] + phosphatidate (1-18:1, 2-16:1) [Golgi membrane] + 0.758113 prot_pool [cytoplasm] -> phosphate [Golgi membrane] + diglyceride (1-18:1, 2-16:1) [Golgi membrane] + 2 H+ [Golgi membrane]
   Genes: LPP1 [YDR503C]

2790. phosphatidate (1-18:1, 2-16:1) transport, ER membrane-Golgi membrane (reversible)
   phosphatidate (1-18:1, 2-16:1) [Golgi membrane] -> phosphatidate (1-18:1, 2-16:1) [endoplasmic reticulum membrane]

2791. phosphatidate (1-18:1, 2-16:1) transport, ER membrane-vacuolar membrane
   phosphatidate (1-18:1, 2-16:1) [endoplasmic reticulum membrane] -> phosphatidate (1-18:1, 2-16:1) [vacuolar membrane]

2792. PA phosphatase (1-18:1, 2-16:1), vacuolar membrane, EC 3.1.3.4, 3.1.3.81
   H2O [vacuolar membrane] + phosphatidate (1-18:1, 2-16:1) [vacuolar membrane] + 0.0963013 prot_pool [cytoplasm] -> phosphate [vacuolar membrane] + diglyceride (1-18:1, 2-16:1) [vacuolar membrane] + 2 H+ [vacuolar membrane]
   Genes: DPP1 [YDR284C]

2793. phosphatidate (1-18:1, 2-16:1) transport, ER membrane-vacuolar membrane (reversible)
   phosphatidate (1-18:1, 2-16:1) [vacuolar membrane] -> phosphatidate (1-18:1, 2-16:1) [endoplasmic reticulum membrane]

2794. phosphatidate (1-18:1, 2-16:1) transport, cell envelope-ER membrane (reversible)
   phosphatidate (1-18:1, 2-16:1) [endoplasmic reticulum membrane] -> phosphatidate (1-18:1, 2-16:1) [cell envelope]

2795. phosphatidate (1-18:1, 2-16:1) [endoplasmic reticulum membrane] SLIME rxn
   phosphatidate (1-18:1, 2-16:1) [endoplasmic reticulum membrane] -> 0.672924 phosphatidate backbone [endoplasmic reticulum membrane] + 0.254413 C16:1 chain [cytoplasm] + 0.282467 C18:1 chain [cytoplasm]

2796. phosphatidylcholine (1-18:1, 2-16:1) transport, ER membrane-cell envelope (reversible)
   phosphatidylcholine (1-18:1, 2-16:1) [cell envelope] -> phosphatidylcholine (1-18:1, 2-16:1) [endoplasmic reticulum membrane]

2797. phosphatidylcholine (1-18:1, 2-16:1) [endoplasmic reticulum membrane] SLIME rxn
   phosphatidylcholine (1-18:1, 2-16:1) [endoplasmic reticulum membrane] -> 0.742074 phosphatidylcholine backbone [endoplasmic reticulum membrane] + 0.254413 C16:1 chain [cytoplasm] + 0.282467 C18:1 chain [cytoplasm]

2798. cardiolipin (1-18:1, 2-16:1, 3-18:1, 4-18:1) [mitochondrial membrane] SLIME rxn
   cardiolipin (1-18:1, 2-16:1, 3-18:1, 4-18:1) [mitochondrial membrane] -> 1.42997 cardiolipin backbone [mitochondrial membrane] + 0.254413 C16:1 chain [cytoplasm] + 0.8474 C18:1 chain [cytoplasm]

2799. cardiolipin (1-18:0, 2-16:1, 3-18:1, 4-18:1) [mitochondrial membrane] SLIME rxn
   cardiolipin (1-18:0, 2-16:1, 3-18:1, 4-18:1) [mitochondrial membrane] -> 1.43198 cardiolipin backbone [mitochondrial membrane] + 0.254413 C16:1 chain [cytoplasm] + 0.284483 C18:0 chain [cytoplasm] + 0.564934 C18:1 chain [cytoplasm]

2800. cardiolipin (1-16:0, 2-18:1, 3-18:1, 4-16:1) [mitochondrial membrane] SLIME rxn
   cardiolipin (1-16:0, 2-18:1, 3-18:1, 4-16:1) [mitochondrial membrane] -> 1.40393 cardiolipin backbone [mitochondrial membrane] + 0.256429 C16:0 chain [cytoplasm] + 0.254413 C16:1 chain [cytoplasm] + 0.564934 C18:1 chain [cytoplasm]

2801. cardiolipin (1-16:0, 2-18:1, 3-16:1, 4-16:1) [mitochondrial membrane] SLIME rxn
   cardiolipin (1-16:0, 2-18:1, 3-16:1, 4-16:1) [mitochondrial membrane] -> 1.37587 cardiolipin backbone [mitochondrial membrane] + 0.256429 C16:0 chain [cytoplasm] + 0.508826 C16:1 chain [cytoplasm] + 0.282467 C18:1 chain [cytoplasm]

2802. cardiolipin (1-16:1, 2-16:1, 3-18:1, 4-18:1) [mitochondrial membrane] SLIME rxn
   cardiolipin (1-16:1, 2-16:1, 3-18:1, 4-18:1) [mitochondrial membrane] -> 1.40191 cardiolipin backbone [mitochondrial membrane] + 0.508826 C16:1 chain [cytoplasm] + 0.564934 C18:1 chain [cytoplasm]

2803. cardiolipin (1-18:0, 2-16:1, 3-18:1, 4-16:1) [mitochondrial membrane] SLIME rxn
   cardiolipin (1-18:0, 2-16:1, 3-18:1, 4-16:1) [mitochondrial membrane] -> 1.40393 cardiolipin backbone [mitochondrial membrane] + 0.508826 C16:1 chain [cytoplasm] + 0.284483 C18:0 chain [cytoplasm] + 0.282467 C18:1 chain [cytoplasm]

2804. cardiolipin (1-18:0, 2-16:1, 3-16:1, 4-16:1) [mitochondrial membrane] SLIME rxn
   cardiolipin (1-18:0, 2-16:1, 3-16:1, 4-16:1) [mitochondrial membrane] -> 1.37587 cardiolipin backbone [mitochondrial membrane] + 0.763239 C16:1 chain [cytoplasm] + 0.284483 C18:0 chain [cytoplasm]

2805. cardiolipin (1-16:0, 2-16:1, 3-18:1, 4-18:1) [mitochondrial membrane] SLIME rxn
   cardiolipin (1-16:0, 2-16:1, 3-18:1, 4-18:1) [mitochondrial membrane] -> 1.40393 cardiolipin backbone [mitochondrial membrane] + 0.256429 C16:0 chain [cytoplasm] + 0.254413 C16:1 chain [cytoplasm] + 0.564934 C18:1 chain [cytoplasm]

2806. cardiolipin (1-18:1, 2-18:1, 3-16:1, 4-18:1) [mitochondrial membrane] SLIME rxn
   cardiolipin (1-18:1, 2-18:1, 3-16:1, 4-18:1) [mitochondrial membrane] -> 1.42997 cardiolipin backbone [mitochondrial membrane] + 0.254413 C16:1 chain [cytoplasm] + 0.8474 C18:1 chain [cytoplasm]

2807. cardiolipin (1-18:1, 2-18:1, 3-16:0, 4-18:1) [mitochondrial membrane] SLIME rxn
   cardiolipin (1-18:1, 2-18:1, 3-16:0, 4-18:1) [mitochondrial membrane] -> 1.434 cardiolipin backbone [mitochondrial membrane] + 0.256429 C16:0 chain [cytoplasm] + 0.8474 C18:1 chain [cytoplasm]

2808. cardiolipin (1-16:0, 2-16:1, 3-18:1, 4-16:1) [mitochondrial membrane] SLIME rxn
   cardiolipin (1-16:0, 2-16:1, 3-18:1, 4-16:1) [mitochondrial membrane] -> 1.37587 cardiolipin backbone [mitochondrial membrane] + 0.256429 C16:0 chain [cytoplasm] + 0.508826 C16:1 chain [cytoplasm] + 0.282467 C18:1 chain [cytoplasm]

2809. cardiolipin (1-16:0, 2-16:1, 3-16:1, 4-16:1) [mitochondrial membrane] SLIME rxn
   cardiolipin (1-16:0, 2-16:1, 3-16:1, 4-16:1) [mitochondrial membrane] -> 1.34782 cardiolipin backbone [mitochondrial membrane] + 0.256429 C16:0 chain [cytoplasm] + 0.763239 C16:1 chain [cytoplasm]

2810. cardiolipin (1-16:1, 2-18:1, 3-16:0, 4-18:1) [mitochondrial membrane] SLIME rxn
   cardiolipin (1-16:1, 2-18:1, 3-16:0, 4-18:1) [mitochondrial membrane] -> 1.40594 cardiolipin backbone [mitochondrial membrane] + 0.256429 C16:0 chain [cytoplasm] + 0.254413 C16:1 chain [cytoplasm] + 0.564934 C18:1 chain [cytoplasm]

2811. cardiolipin (1-16:1, 2-18:1, 3-16:1, 4-18:1) [mitochondrial membrane] SLIME rxn
   cardiolipin (1-16:1, 2-18:1, 3-16:1, 4-18:1) [mitochondrial membrane] -> 1.40191 cardiolipin backbone [mitochondrial membrane] + 0.508826 C16:1 chain [cytoplasm] + 0.564934 C18:1 chain [cytoplasm]

2812. cardiolipin (1-18:1, 2-18:1, 3-18:1, 4-16:1) [mitochondrial membrane] SLIME rxn
   cardiolipin (1-18:1, 2-18:1, 3-18:1, 4-16:1) [mitochondrial membrane] -> 1.42997 cardiolipin backbone [mitochondrial membrane] + 0.254413 C16:1 chain [cytoplasm] + 0.8474 C18:1 chain [cytoplasm]

2813. cardiolipin (1-18:1, 2-18:1, 3-18:0, 4-16:1) [mitochondrial membrane] SLIME rxn
   cardiolipin (1-18:1, 2-18:1, 3-18:0, 4-16:1) [mitochondrial membrane] -> 1.434 cardiolipin backbone [mitochondrial membrane] + 0.254413 C16:1 chain [cytoplasm] + 0.284483 C18:0 chain [cytoplasm] + 0.564934 C18:1 chain [cytoplasm]

2814. cardiolipin (1-18:1, 2-18:1, 3-16:1, 4-16:1) [mitochondrial membrane] SLIME rxn
   cardiolipin (1-18:1, 2-18:1, 3-16:1, 4-16:1) [mitochondrial membrane] -> 1.40191 cardiolipin backbone [mitochondrial membrane] + 0.508826 C16:1 chain [cytoplasm] + 0.564934 C18:1 chain [cytoplasm]

2815. cardiolipin (1-18:1, 2-18:1, 3-16:0, 4-16:1) [mitochondrial membrane] SLIME rxn
   cardiolipin (1-18:1, 2-18:1, 3-16:0, 4-16:1) [mitochondrial membrane] -> 1.40594 cardiolipin backbone [mitochondrial membrane] + 0.256429 C16:0 chain [cytoplasm] + 0.254413 C16:1 chain [cytoplasm] + 0.564934 C18:1 chain [cytoplasm]

2816. cardiolipin (1-16:1, 2-18:1, 3-18:1, 4-16:1) [mitochondrial membrane] SLIME rxn
   cardiolipin (1-16:1, 2-18:1, 3-18:1, 4-16:1) [mitochondrial membrane] -> 1.40191 cardiolipin backbone [mitochondrial membrane] + 0.508826 C16:1 chain [cytoplasm] + 0.564934 C18:1 chain [cytoplasm]

2817. cardiolipin (1-16:1, 2-18:1, 3-16:1, 4-16:1) [mitochondrial membrane] SLIME rxn
   cardiolipin (1-16:1, 2-18:1, 3-16:1, 4-16:1) [mitochondrial membrane] -> 1.37386 cardiolipin backbone [mitochondrial membrane] + 0.763239 C16:1 chain [cytoplasm] + 0.282467 C18:1 chain [cytoplasm]

2818. cardiolipin (1-18:1, 2-16:1, 3-16:0, 4-18:1) [mitochondrial membrane] SLIME rxn
   cardiolipin (1-18:1, 2-16:1, 3-16:0, 4-18:1) [mitochondrial membrane] -> 1.40594 cardiolipin backbone [mitochondrial membrane] + 0.256429 C16:0 chain [cytoplasm] + 0.254413 C16:1 chain [cytoplasm] + 0.564934 C18:1 chain [cytoplasm]

2819. cardiolipin (1-16:1, 2-16:1, 3-16:0, 4-18:1) [mitochondrial membrane] SLIME rxn
   cardiolipin (1-16:1, 2-16:1, 3-16:0, 4-18:1) [mitochondrial membrane] -> 1.37789 cardiolipin backbone [mitochondrial membrane] + 0.256429 C16:0 chain [cytoplasm] + 0.508826 C16:1 chain [cytoplasm] + 0.282467 C18:1 chain [cytoplasm]

2820. cardiolipin (1-16:1, 2-16:1, 3-16:1, 4-18:1) [mitochondrial membrane] SLIME rxn
   cardiolipin (1-16:1, 2-16:1, 3-16:1, 4-18:1) [mitochondrial membrane] -> 1.37386 cardiolipin backbone [mitochondrial membrane] + 0.763239 C16:1 chain [cytoplasm] + 0.282467 C18:1 chain [cytoplasm]

2821. cardiolipin (1-18:1, 2-16:1, 3-16:0, 4-16:1) [mitochondrial membrane] SLIME rxn
   cardiolipin (1-18:1, 2-16:1, 3-16:0, 4-16:1) [mitochondrial membrane] -> 1.37789 cardiolipin backbone [mitochondrial membrane] + 0.256429 C16:0 chain [cytoplasm] + 0.508826 C16:1 chain [cytoplasm] + 0.282467 C18:1 chain [cytoplasm]

2822. cardiolipin (1-16:1, 2-16:1, 3-16:0, 4-16:1) [mitochondrial membrane] SLIME rxn
   cardiolipin (1-16:1, 2-16:1, 3-16:0, 4-16:1) [mitochondrial membrane] -> 1.34984 cardiolipin backbone [mitochondrial membrane] + 0.256429 C16:0 chain [cytoplasm] + 0.763239 C16:1 chain [cytoplasm]

2823. cardiolipin (1-18:1, 2-16:1, 3-16:1, 4-18:1) [mitochondrial membrane] SLIME rxn
   cardiolipin (1-18:1, 2-16:1, 3-16:1, 4-18:1) [mitochondrial membrane] -> 1.40191 cardiolipin backbone [mitochondrial membrane] + 0.508826 C16:1 chain [cytoplasm] + 0.564934 C18:1 chain [cytoplasm]

2824. cardiolipin (1-18:1, 2-16:1, 3-18:0, 4-16:1) [mitochondrial membrane] SLIME rxn
   cardiolipin (1-18:1, 2-16:1, 3-18:0, 4-16:1) [mitochondrial membrane] -> 1.40594 cardiolipin backbone [mitochondrial membrane] + 0.508826 C16:1 chain [cytoplasm] + 0.284483 C18:0 chain [cytoplasm] + 0.282467 C18:1 chain [cytoplasm]

2825. cardiolipin (1-16:1, 2-16:1, 3-18:0, 4-16:1) [mitochondrial membrane] SLIME rxn
   cardiolipin (1-16:1, 2-16:1, 3-18:0, 4-16:1) [mitochondrial membrane] -> 1.37789 cardiolipin backbone [mitochondrial membrane] + 0.763239 C16:1 chain [cytoplasm] + 0.284483 C18:0 chain [cytoplasm]

2826. cardiolipin (1-16:1, 2-16:1, 3-18:1, 4-16:1) [mitochondrial membrane] SLIME rxn
   cardiolipin (1-16:1, 2-16:1, 3-18:1, 4-16:1) [mitochondrial membrane] -> 1.37386 cardiolipin backbone [mitochondrial membrane] + 0.763239 C16:1 chain [cytoplasm] + 0.282467 C18:1 chain [cytoplasm]

2827. cardiolipin (1-16:1, 2-16:1, 3-16:1, 4-16:1) [mitochondrial membrane] SLIME rxn
   cardiolipin (1-16:1, 2-16:1, 3-16:1, 4-16:1) [mitochondrial membrane] -> 1.3458 cardiolipin backbone [mitochondrial membrane] + 1.01765 C16:1 chain [cytoplasm]

2828. cardiolipin (1-18:1, 2-16:1, 3-18:1, 4-16:1) [mitochondrial membrane] SLIME rxn
   cardiolipin (1-18:1, 2-16:1, 3-18:1, 4-16:1) [mitochondrial membrane] -> 1.40191 cardiolipin backbone [mitochondrial membrane] + 0.508826 C16:1 chain [cytoplasm] + 0.564934 C18:1 chain [cytoplasm]

2829. cardiolipin (1-18:1, 2-16:1, 3-16:1, 4-16:1) [mitochondrial membrane] SLIME rxn
   cardiolipin (1-18:1, 2-16:1, 3-16:1, 4-16:1) [mitochondrial membrane] -> 1.37386 cardiolipin backbone [mitochondrial membrane] + 0.763239 C16:1 chain [cytoplasm] + 0.282467 C18:1 chain [cytoplasm]

2830. phosphatidylethanolamine (1-18:1, 2-16:1) transport, ER membrane-lipid particle
   phosphatidylethanolamine (1-18:1, 2-16:1) [endoplasmic reticulum membrane] -> phosphatidylethanolamine (1-18:1, 2-16:1) [lipid particle]

2831. PE phospholipase A2 (1-18:1, 2-16:1), lipid particle, EC 3.1.1.3
   H2O [lipid particle] + phosphatidylethanolamine (1-18:1, 2-16:1) [lipid particle] + 2.31972 prot_pool [cytoplasm] -> H+ [lipid particle] + palmitoleate [lipid particle] + 1-acylglycerophosphoethanolamine (18:1) [lipid particle]
   Genes: TGL4 [YKR089C]

2832. phosphatidylethanolamine (1-18:1, 2-16:1) transport, ER membrane-lipid particle (reversible)
   phosphatidylethanolamine (1-18:1, 2-16:1) [lipid particle] -> phosphatidylethanolamine (1-18:1, 2-16:1) [endoplasmic reticulum membrane]

2833. phosphatidylethanolamine (1-18:1, 2-16:1) transport, mitochondrial membrane-ER membrane (reversible)
   phosphatidylethanolamine (1-18:1, 2-16:1) [endoplasmic reticulum membrane] -> phosphatidylethanolamine (1-18:1, 2-16:1) [mitochondrial membrane]

2834. phosphatidylethanolamine (1-18:1, 2-16:1) transport, mitochondrial membrane-ER membrane
   phosphatidylethanolamine (1-18:1, 2-16:1) [mitochondrial membrane] -> phosphatidylethanolamine (1-18:1, 2-16:1) [endoplasmic reticulum membrane]

2835. phosphatidylethanolamine (1-18:1, 2-16:1) transport, Golgi membrane-ER membrane (reversible)
   phosphatidylethanolamine (1-18:1, 2-16:1) [endoplasmic reticulum membrane] + 0.137339 prot_pool [cytoplasm] -> phosphatidylethanolamine (1-18:1, 2-16:1) [Golgi membrane]
   Genes: DRS2 [YAL026C]

2836. phosphatidylethanolamine (1-18:1, 2-16:1) transport, Golgi membrane-ER membrane
   phosphatidylethanolamine (1-18:1, 2-16:1) [Golgi membrane] + 0.137339 prot_pool [cytoplasm] -> phosphatidylethanolamine (1-18:1, 2-16:1) [endoplasmic reticulum membrane]
   Genes: DRS2 [YAL026C]

2837. phosphatidylethanolamine (1-18:1, 2-16:1) transport, vacuolar membrane-ER membrane (reversible)
   phosphatidylethanolamine (1-18:1, 2-16:1) [endoplasmic reticulum membrane] -> phosphatidylethanolamine (1-18:1, 2-16:1) [vacuolar membrane]

2838. phosphatidylethanolamine (1-18:1, 2-16:1) transport, vacuolar membrane-ER membrane
   phosphatidylethanolamine (1-18:1, 2-16:1) [vacuolar membrane] -> phosphatidylethanolamine (1-18:1, 2-16:1) [endoplasmic reticulum membrane]

2839. phosphatidylethanolamine (1-18:1, 2-16:1) transport, ER membrane-cell envelope
   phosphatidylethanolamine (1-18:1, 2-16:1) [endoplasmic reticulum membrane] + 0.137339 prot_pool [cytoplasm] -> phosphatidylethanolamine (1-18:1, 2-16:1) [cell envelope]
   Genes: DRS2 [YAL026C]

2840. PE phospholipase B (1-18:1, 2-16:1), cell envelope, EC 3.1.1.5
   H2O [cell envelope] + phosphatidylethanolamine (1-18:1, 2-16:1) [cell envelope] + 0.0187541 prot_pool [cytoplasm] -> H+ [cell envelope] + palmitoleate [cell envelope] + 1-acylglycerophosphoethanolamine (18:1) [cell envelope]
   Genes: PLB2 [YMR006C] or PLB1 [YMR008C]

2841. phosphatidylethanolamine (1-18:1, 2-16:1) transport, ER membrane-cell envelope (reversible)
   phosphatidylethanolamine (1-18:1, 2-16:1) [cell envelope] + 0.137339 prot_pool [cytoplasm] -> phosphatidylethanolamine (1-18:1, 2-16:1) [endoplasmic reticulum membrane]
   Genes: DRS2 [YAL026C]

2842. phosphatidylethanolamine (1-18:1, 2-16:1) [endoplasmic reticulum membrane] SLIME rxn
   phosphatidylethanolamine (1-18:1, 2-16:1) [endoplasmic reticulum membrane] -> 0.715992 phosphatidylethanolamine backbone [endoplasmic reticulum membrane] + 0.254413 C16:1 chain [cytoplasm] + 0.282467 C18:1 chain [cytoplasm]

2843. phosphatidylethanolamine (1-16:1, 2-16:1) transport, ER membrane-lipid particle
   phosphatidylethanolamine (1-16:1, 2-16:1) [endoplasmic reticulum membrane] -> phosphatidylethanolamine (1-16:1, 2-16:1) [lipid particle]

2844. PE phospholipase A2 (1-16:1, 2-16:1), lipid particle, EC 3.1.1.3
   H2O [lipid particle] + phosphatidylethanolamine (1-16:1, 2-16:1) [lipid particle] + 2.31972 prot_pool [cytoplasm] -> H+ [lipid particle] + palmitoleate [lipid particle] + 1-acylglycerophosphoethanolamine (16:1) [lipid particle]
   Genes: TGL4 [YKR089C]

2845. phosphatidylethanolamine (1-16:1, 2-16:1) transport, ER membrane-lipid particle (reversible)
   phosphatidylethanolamine (1-16:1, 2-16:1) [lipid particle] -> phosphatidylethanolamine (1-16:1, 2-16:1) [endoplasmic reticulum membrane]

2846. phosphatidylethanolamine (1-16:1, 2-16:1) transport, mitochondrial membrane-ER membrane (reversible)
   phosphatidylethanolamine (1-16:1, 2-16:1) [endoplasmic reticulum membrane] -> phosphatidylethanolamine (1-16:1, 2-16:1) [mitochondrial membrane]

2847. phosphatidylethanolamine (1-16:1, 2-16:1) transport, mitochondrial membrane-ER membrane
   phosphatidylethanolamine (1-16:1, 2-16:1) [mitochondrial membrane] -> phosphatidylethanolamine (1-16:1, 2-16:1) [endoplasmic reticulum membrane]

2848. phosphatidylethanolamine (1-16:1, 2-16:1) transport, Golgi membrane-ER membrane (reversible)
   phosphatidylethanolamine (1-16:1, 2-16:1) [endoplasmic reticulum membrane] + 0.137339 prot_pool [cytoplasm] -> phosphatidylethanolamine (1-16:1, 2-16:1) [Golgi membrane]
   Genes: DRS2 [YAL026C]

2849. phosphatidylethanolamine (1-16:1, 2-16:1) transport, Golgi membrane-ER membrane
   phosphatidylethanolamine (1-16:1, 2-16:1) [Golgi membrane] + 0.137339 prot_pool [cytoplasm] -> phosphatidylethanolamine (1-16:1, 2-16:1) [endoplasmic reticulum membrane]
   Genes: DRS2 [YAL026C]

2850. phosphatidylethanolamine (1-16:1, 2-16:1) transport, vacuolar membrane-ER membrane (reversible)
   phosphatidylethanolamine (1-16:1, 2-16:1) [endoplasmic reticulum membrane] -> phosphatidylethanolamine (1-16:1, 2-16:1) [vacuolar membrane]

2851. phosphatidylethanolamine (1-16:1, 2-16:1) transport, vacuolar membrane-ER membrane
   phosphatidylethanolamine (1-16:1, 2-16:1) [vacuolar membrane] -> phosphatidylethanolamine (1-16:1, 2-16:1) [endoplasmic reticulum membrane]

2852. phosphatidylethanolamine (1-16:1, 2-16:1) transport, ER membrane-cell envelope
   phosphatidylethanolamine (1-16:1, 2-16:1) [endoplasmic reticulum membrane] + 0.137339 prot_pool [cytoplasm] -> phosphatidylethanolamine (1-16:1, 2-16:1) [cell envelope]
   Genes: DRS2 [YAL026C]

2853. PE phospholipase B (1-16:1, 2-16:1), cell envelope, EC 3.1.1.5
   H2O [cell envelope] + phosphatidylethanolamine (1-16:1, 2-16:1) [cell envelope] + 0.0187541 prot_pool [cytoplasm] -> H+ [cell envelope] + palmitoleate [cell envelope] + 1-acylglycerophosphoethanolamine (16:1) [cell envelope]
   Genes: PLB2 [YMR006C] or PLB1 [YMR008C]

2854. phosphatidylethanolamine (1-16:1, 2-16:1) transport, ER membrane-cell envelope (reversible)
   phosphatidylethanolamine (1-16:1, 2-16:1) [cell envelope] + 0.137339 prot_pool [cytoplasm] -> phosphatidylethanolamine (1-16:1, 2-16:1) [endoplasmic reticulum membrane]
   Genes: DRS2 [YAL026C]

2855. phosphatidylethanolamine (1-16:1, 2-16:1) [endoplasmic reticulum membrane] SLIME rxn
   phosphatidylethanolamine (1-16:1, 2-16:1) [endoplasmic reticulum membrane] -> 0.687939 phosphatidylethanolamine backbone [endoplasmic reticulum membrane] + 0.508826 C16:1 chain [cytoplasm]

2856. phosphatidylethanolamine (1-16:0, 2-16:1) transport, ER membrane-lipid particle
   phosphatidylethanolamine (1-16:0, 2-16:1) [endoplasmic reticulum membrane] -> phosphatidylethanolamine (1-16:0, 2-16:1) [lipid particle]

2857. PE phospholipase A2 (1-16:0, 2-16:1), lipid particle, EC 3.1.1.3
   H2O [lipid particle] + phosphatidylethanolamine (1-16:0, 2-16:1) [lipid particle] + 2.31972 prot_pool [cytoplasm] -> H+ [lipid particle] + palmitoleate [lipid particle] + 1-acylglycerophosphoethanolamine (16:0) [lipid particle]
   Genes: TGL4 [YKR089C]

2858. phosphatidylethanolamine (1-16:0, 2-16:1) transport, ER membrane-lipid particle (reversible)
   phosphatidylethanolamine (1-16:0, 2-16:1) [lipid particle] -> phosphatidylethanolamine (1-16:0, 2-16:1) [endoplasmic reticulum membrane]

2859. phosphatidylethanolamine (1-16:0, 2-16:1) transport, mitochondrial membrane-ER membrane (reversible)
   phosphatidylethanolamine (1-16:0, 2-16:1) [endoplasmic reticulum membrane] -> phosphatidylethanolamine (1-16:0, 2-16:1) [mitochondrial membrane]

2860. phosphatidylethanolamine (1-16:0, 2-16:1) transport, Golgi membrane-ER membrane (reversible)
   phosphatidylethanolamine (1-16:0, 2-16:1) [endoplasmic reticulum membrane] + 0.137339 prot_pool [cytoplasm] -> phosphatidylethanolamine (1-16:0, 2-16:1) [Golgi membrane]
   Genes: DRS2 [YAL026C]

2861. phosphatidylethanolamine (1-16:0, 2-16:1) transport, Golgi membrane-ER membrane
   phosphatidylethanolamine (1-16:0, 2-16:1) [Golgi membrane] + 0.137339 prot_pool [cytoplasm] -> phosphatidylethanolamine (1-16:0, 2-16:1) [endoplasmic reticulum membrane]
   Genes: DRS2 [YAL026C]

2862. phosphatidylethanolamine (1-16:0, 2-16:1) transport, vacuolar membrane-ER membrane (reversible)
   phosphatidylethanolamine (1-16:0, 2-16:1) [endoplasmic reticulum membrane] -> phosphatidylethanolamine (1-16:0, 2-16:1) [vacuolar membrane]